Path2Models BMID000000141622: Aminoacyl-tRNA biosynthesis
Organism: Micromonospora aurantiaca (strain ATCC 27029 / DSM 43813 / JCM 10878 / NBRC 16125 / INA 9442)
27 reactions and 63 genes.
The model assigns no subsystems; reactions are grouped by the KEGG pathway of their KEGG reaction, so a group may be only a fragment of its pathway. Arrows are two-way because the pipeline did not curate directions.

1. selenophosphate:L-seryl-tRNASec selenium transferase, EC 2.9.1.1
   H(+) + phosphate + L-selenocysteinyl-tRNA(Sec) <-> selenophosphate + L-seryl-tRNA(Sec)  (intracellular)
   Genes: Micau_2507 or Micau_3236 or MetaCyc_GHOD_2539_MONOMER or MetaCyc_GHOD_3268_MONOMER

2. L-serine:tRNASec ligase (AMP-forming), EC 6.1.1.11
   H(+) + ATP + L-serine + tRNA(Sec) <-> diphosphate(3-) + AMP + L-seryl-tRNA(Sec)  (intracellular)
   Genes: Micau_4736 or MetaCyc_GHOD_4773_MONOMER

3. L-glutamate:tRNA(Glu) ligase (AMP-forming), EC 6.1.1.17, 6.1.1.24
   ATP + L-glutamate + tRNA(Glu) <-> diphosphate(3-) + AMP + L-glutamyl-tRNA(Glu)  (intracellular)
   Genes: Micau_4707 or MetaCyc_GHOD_4744_MONOMER

4. Glu-tRNA(Gln):L-glutamine amido-ligase(ADP-forming), EC 6.3.5.7
   H2O + ATP + L-glutamine zwitterion + L-glutamyl-tRNA(Glu) <-> 2 H(+) + ADP + L-glutamate + Gln-tRNA(Gln) + phosphate  (intracellular)
   Genes: Micau_1267 or Micau_1268 or Micau_1270 or MetaCyc_GHOD_1286_MONOMER or MetaCyc_GHOD_1287_MONOMER or MetaCyc_GHOD_1289_MONOMER

5. L-Glutamine:tRNA(Gln) ligase (AMP-forming), EC 6.1.1.18
   H(+) + diphosphate(3-) + AMP + Gln-tRNA(Gln) <-> ATP + L-glutamine zwitterion + tRNA(Gln)  (intracellular)

6. Asp-tRNA(Asn):L-glutamine amido-ligase (ADP-forming), EC 6.3.5.6
   H2O + ATP + L-glutamine zwitterion + L-aspartyl-tRNA(Asn) <-> 2 H(+) + ADP + L-glutamate + Asn-tRNA(Asn) + phosphate  (intracellular)
   Genes: Micau_1267 or Micau_1268 or Micau_1270 or MetaCyc_GHOD_1286_MONOMER or MetaCyc_GHOD_1287_MONOMER or MetaCyc_GHOD_1289_MONOMER

7. L-Asparagine:tRNA(Asn) ligase (AMP-forming), EC 6.1.1.22
   H(+) + diphosphate(3-) + AMP + Asn-tRNA(Asn) <-> L-asparagine zwitterion + ATP + tRNA(Asn)  (intracellular)

8. L-Aspartate:tRNAAsp ligase (AMP-forming), EC 6.1.1.-, 6.1.1.23
   ATP + L-aspartate(1-) + tRNA(Asn) <-> diphosphate(3-) + AMP + L-aspartyl-tRNA(Asn)  (intracellular)
   Genes: Micau_4614

9. L-Aspartate:tRNA(Asp) ligase (AMP-forming), EC 6.1.1.12, 6.1.1.23
   ATP + L-aspartate(1-) + tRNA(Asp) <-> diphosphate(3-) + AMP + L-aspartyl-tRNA(Asn)  (intracellular)
   Genes: Micau_2305 or Micau_4614 or MetaCyc_GHOD_2333_MONOMER

10. L-Isoleucine:tRNA(Ile) ligase (AMP-forming), EC 6.1.1.5
   H(+) + diphosphate(3-) + AMP + L-isoleucyl-tRNA(Ile) <-> L-isoleucine zwitterion + ATP + tRNA(Ile)  (intracellular)
   Genes: Micau_4897 or MetaCyc_GHOD_4936_MONOMER

11. L-Histidine:tRNA(His) ligase (AMP-forming), EC 6.1.1.21
   H(+) + diphosphate(3-) + AMP + L-histidyl-tRNA(His) <-> L-histidine zwitterion + ATP + tRNA(His)  (intracellular)
   Genes: Micau_2299 or MetaCyc_GHOD_2327_MONOMER

12. L-Phenylalanine:tRNA(Ala) ligase (AMP-forming), EC 6.1.1.20
   H(+) + diphosphate(3-) + AMP + L-phenylalanyl-tRNA(Phe) <-> ATP + tRNA(Phe) + L-phenylalanine  (intracellular)
   Genes: Micau_2369 or Micau_2370 or MetaCyc_GHOD_2397_MONOMER or MetaCyc_GHOD_2398_MONOMER

13. L-Arginine:tRNA(Arg) ligase (AMP-forming), EC 6.1.1.19
   2 H(+) + diphosphate(3-) + AMP + Arg-tRNA(Arg) <-> ATP + L-argininium(1+) + tRNA(Arg)  (intracellular)
   Genes: Micau_5160 or Micau_5987 or MetaCyc_GHOD_5205_MONOMER or MetaCyc_GHOD_6047_MONOMER

14. L-Cysteine:tRNA(Cys) ligase (AMP-forming), EC 6.1.1.16
   H(+) + ATP + L-cysteine zwitterion + tRNA(Cys) <-> diphosphate(3-) + AMP + L-cysteinyl-tRNA(Cys)  (intracellular)
   Genes: Micau_5805 or MetaCyc_GHOD_2950_MONOMER or MetaCyc_GHOD_5858_MONOMER

15. glycine:tRNA(Gly) ligase (AMP-forming), EC 6.1.1.14
   H(+) + diphosphate(3-) + AMP + glycyl-tRNA(Gly) <-> glycine + ATP + tRNA(Gly)  (intracellular)
   Genes: Micau_4817 or MetaCyc_GHOD_4856_MONOMER

16. L-Serine:tRNA(Ser) ligase (AMP-forming), EC 6.1.1.11
   H(+) + diphosphate(3-) + AMP + L-seryl-tRNA(Ser) <-> ATP + L-serine + tRNA(Ser)  (intracellular)
   Genes: Micau_4736 or MetaCyc_GHOD_4773_MONOMER

17. L-Methionine:tRNAMet ligase (AMP-forming), EC 6.1.1.10
   H(+) + diphosphate(3-) + AMP + Met-tRNA(Met) <-> ATP + L-methionine zwitterion + tRNA(Met)  (intracellular)
   Genes: Micau_0740 or Micau_3804 or MetaCyc_GHOD_751_MONOMER or MetaCyc_GHOD_3838_MONOMER

18. L-Valine:tRNAVal ligase (AMP-forming), EC 6.1.1.9
   H(+) + diphosphate(3-) + AMP + L-valyl-tRNA(Val) <-> L-valine zwitterion + ATP + tRNA(Val)  (intracellular)
   Genes: Micau_4904 or Micau_5372 or MetaCyc_GHOD_4943_MONOMER

19. L-Alanine:tRNA(Ala) ligase (AMP-forming), EC 6.1.1.7
   H(+) + diphosphate(3-) + AMP + Ala-tRNA(Ala) <-> ATP + L-alanine zwitterion + tRNA(Ala)  (intracellular)
   Genes: Micau_2317 or MetaCyc_GHOD_2345_MONOMER or MetaCyc_GHOD_2744_MONOMER

20. L-Lysine:tRNALys ligase (AMP-forming), EC 6.1.1.6
   H(+) + ATP + L-lysinium(1+) + MNXM95609 <-> diphosphate(3-) + AMP + L-lysyl-tRNA(Lys)  (intracellular)
   Genes: Micau_5851 or MetaCyc_GHOD_5904_MONOMER

21. L-Leucine:tRNA(Leu) ligase (AMP-forming), EC 6.1.1.4
   H(+) + diphosphate(3-) + AMP + Leu-tRNA(Leu) <-> L-leucine zwitterion + ATP + tRNA(Leu)  (intracellular)
   Genes: Micau_4485 or MetaCyc_GHOD_4520_MONOMER

22. L-Threonine:tRNA(Thr) ligase (AMP-forming), EC 6.1.1.3
   H(+) + diphosphate(3-) + AMP + L-threonyl-tRNA(Thr) <-> L-threonine zwitterion + ATP + tRNA(Thr)  (intracellular)
   Genes: Micau_0821 or Micau_2250 or MetaCyc_GHOD_833_MONOMER or MetaCyc_GHOD_2278_MONOMER

23. L-Tryptophan -tRNA(Trp) ligase (AMP-forming), EC 6.1.1.2
   H(+) + diphosphate(3-) + AMP + L-tryptophyl-tRNA(Trp) <-> ATP + tRNA(Trp) + L-tryptophan zwitterion  (intracellular)
   Genes: Micau_0762 or Micau_5986 or MetaCyc_GHOD_774_MONOMER or MetaCyc_GHOD_6046_MONOMER

24. L-Tyrosine:tRNA(Tyr) ligase (AMP-forming), EC 6.1.1.1
   H(+) + diphosphate(3-) + AMP + L-tyrosyl-tRNA(Tyr) <-> ATP + L-tyrosine zwitterion + tRNA(Tyr)  (intracellular)
   Genes: Micau_2399 or MetaCyc_GHOD_2427_MONOMER

25. L-proline:tRNA(Pro) ligase (AMP-forming), EC 6.1.1.15
   H(+) + diphosphate(3-) + AMP + L-prolyl-tRNA(Pro) <-> L-proline + ATP + tRNA(Pro)  (intracellular)
   Genes: Micau_0047 or Micau_1385 or MetaCyc_GHOD_49_MONOMER or MetaCyc_GHOD_1407_MONOMER

26. L-Glutamate:tRNA(Gln) ligase (AMP-forming), EC 6.1.1.24
   H(+) + ATP + tRNA(Gln) + L-glutamate <-> diphosphate(3-) + AMP + L-glutamyl-tRNA(Glu)  (intracellular)
   Genes: MetaCyc_GHOD_4744_MONOMER

27. 10-Formyltetrahydrofolate:L-methionyl-tRNA N-formyltransferase, EC 2.1.2.9
   (6S)-5,6,7,8-tetrahydrofolate + N-formylmethionyl-tRNA(fMet) <-> 10-formyltetrahydrofolate(2-) + Met-tRNA(Met)  (intracellular)
   Genes: Micau_2349

Genes: Micau_2507, Micau_3236, MetaCyc_GHOD_2539_MONOMER, MetaCyc_GHOD_3268_MONOMER, Micau_2349, Micau_4707, MetaCyc_GHOD_4744_MONOMER, Micau_4897, MetaCyc_GHOD_4936_MONOMER, Micau_2299, MetaCyc_GHOD_2327_MONOMER, Micau_2369, Micau_2370, MetaCyc_GHOD_2397_MONOMER, MetaCyc_GHOD_2398_MONOMER, Micau_5160, Micau_5987, MetaCyc_GHOD_5205_MONOMER, MetaCyc_GHOD_6047_MONOMER, Micau_5805, MetaCyc_GHOD_2950_MONOMER, MetaCyc_GHOD_5858_MONOMER, Micau_4817, MetaCyc_GHOD_4856_MONOMER, Micau_2305, Micau_4614, MetaCyc_GHOD_2333_MONOMER, Micau_4736, MetaCyc_GHOD_4773_MONOMER, Micau_0740, Micau_3804, MetaCyc_GHOD_751_MONOMER, MetaCyc_GHOD_3838_MONOMER, Micau_4904, Micau_5372, MetaCyc_GHOD_4943_MONOMER, Micau_2317, MetaCyc_GHOD_2345_MONOMER, MetaCyc_GHOD_2744_MONOMER, Micau_5851, MetaCyc_GHOD_5904_MONOMER, Micau_4485, MetaCyc_GHOD_4520_MONOMER, Micau_0821, Micau_2250, MetaCyc_GHOD_833_MONOMER, MetaCyc_GHOD_2278_MONOMER, Micau_0762, Micau_5986, MetaCyc_GHOD_774_MONOMER, MetaCyc_GHOD_6046_MONOMER, Micau_2399, MetaCyc_GHOD_2427_MONOMER, Micau_0047, Micau_1385, MetaCyc_GHOD_49_MONOMER, MetaCyc_GHOD_1407_MONOMER, Micau_1267, Micau_1268, Micau_1270, MetaCyc_GHOD_1286_MONOMER, MetaCyc_GHOD_1287_MONOMER, MetaCyc_GHOD_1289_MONOMER